Pentose and glucuronate interconversions in Escherichia coli H730
Subsystem of AGORA2 Escherichia coli H730, a genome-scale metabolic model of Escherichia coli H730, version 2.01. It holds 28 reactions and 45 genes.

- 2-Dehydro-3-deoxy-L-pentonate <=> glycolaldehyde + Pyruvate in the cytosol. 2-dehydro-3-deoxy-D-pentonate aldolase, encoded by WP_001198722.1.
- 2-Dehydro-3-deoxy-D-fuconate <=> (R)-lactaldehyde + Pyruvate in the cytosol. 2-Dehydro-3-deoxy-D-fuconate glycolaldehyde, encoded by WP_001198722.1.
- proton + (R)-lactaldehyde + Nicotinamide adenine dinucleotide - reduced <=> (R)-propane-1,2-diol + Nicotinamide adenine dinucleotide in the cytosol. lacaldehyde reductase (R-propane-1,2-diol forming) (EC 1.1.1.77), encoded by ESSG_RS07795 or WP_000013588.1.
- D-ribulose 5-phosphate(2-) <=> D-Arabinose 5-phosphate in the cytosol. arabinose-5-phosphate isomerase (EC 5.3.1.13), encoded by (ESSG_RS13420 or ESSG_RS14670) or ESSG_RS08005.
- D-Altronate => 2-Dehydro-3-deoxy-D-gluconate + Water in the cytosol. altronate hydrolase (EC 4.2.1.7), encoded by ESSG_RS13930.
- 2-Dehydro-3-deoxy-D-gluconate + ATP => 2-Dehydro-3-deoxy-D-gluconate 6-phosphate + ADP + proton in the cytosol. 2-dehydro-3-deoxygluconokinase (EC 2.7.1.178, 2.7.1.45), encoded by ESSG_RS11775.
- 2-Dehydro-3-deoxy-D-gluconate + Nicotinamide adenine dinucleotide <=> 2,5-Diketo-3-deoxy-D-gluconate + proton + Nicotinamide adenine dinucleotide - reduced in the cytosol. 2-deoxy-D-gluconate 3-dehydrogenase, encoded by ESSG_RS08000 or WP_000603502.1.
- L-arabinose <=> L-Ribulose in the cytosol. L-arabinose isomerase (EC 5.3.1.4), encoded by (ESSG_RS21935 or WP_000151748.1) or (WP_001170664.1 or ESSG_RS15265 or ESSG_RS02590).
- 2-Deoxy-D-gluconate + Nicotinamide adenine dinucleotide <=> 3-Dehydro-2-deoxy-D-gluconate + proton + Nicotinamide adenine dinucleotide - reduced in the cytosol. 2-deoxy-D-gluconate 3-dehydrogenase, encoded by ESSG_RS08000.
- D-ribose <=> D-ribulose in the cytosol. D ribose aldose ketose isomerase, encoded by ESSG_RS01025.
- L-Galactono-1,4-lactone + O2 <=> L-ascorbate + Hydrogen peroxide + proton in the cytosol. L-Galactono-1,4-lactone:oxygen 3-oxidoreductase, encoded by WP_000853959.1.
- D-gluconate + Nicotinamide adenine dinucleotide <=> 5-Dehydro-D-gluconate + proton + Nicotinamide adenine dinucleotide - reduced in the cytosol. D-Gluconate:NAD+ 5-oxidoreductase, encoded by WP_000998695.1.
- ATP + D-Galacturonate <=> ADP + D-Galacturonate 1-phosphate in the cytosol. ATP:D-galacturonate 1-phosphotransferase, encoded by WP_001295424.1.
- D-glucuronate <=> D-Fructuronate in the cytosol. glucuronate isomerase (D-glucuronate) (EC 5.3.1.12), encoded by ESSG_RS13925 or WP_000187442.1.
- D-Mannonate + Nicotinamide adenine dinucleotide <=> D-Fructuronate + proton + Nicotinamide adenine dinucleotide - reduced in the cytosol. Mannonate oxidoreductase (EC 1.1.1.57), encoded by WP_000527809.1 or ESSG_RS02405 or WP_000208176.1 or ESSG_RS22725.
- D-Galacturonate <=> D-Tagaturonate in the cytosol. glucuronate isomerase (D-galacturonate) (EC 5.3.1.12), encoded by WP_000187442.1 or ESSG_RS13925.
- D-Altronate + Nicotinamide adenine dinucleotide <=> proton + Nicotinamide adenine dinucleotide - reduced + D-Tagaturonate in the cytosol. tagaturonate reductase (EC 1.1.1.58), encoded by WP_000854633.1 or ESSG_RS02295.
- 3-keto-L-gulonate-6-phosphate + proton => Carbon dioxide + L-Xylulose 5-phosphate in the cytosol. 3-keto-L-gulonate 6-phosphate decarboxylase (EC 4.1.1.85), encoded by ESSG_RS23315.
- L-Ribulose 5-phosphate <=> L-Xylulose 5-phosphate in the cytosol. L-ribulose-5-phosphate 3-epimerase (EC 5.1.3.22, 5.-.-.-), encoded by 656413.3.103_37.peg or 656413.3.2413_38.peg.
- D-Mannonate => 2-Dehydro-3-deoxy-D-gluconate + Water in the cytosol. D-mannonate hydrolyase (EC 4.2.1.8), encoded by WP_000438562.1 or ESSG_RS22720.
- ATP + D-ribulose 5-phosphate(2-) <=> ADP + proton + D-Ribulose 1,5-bisphosphate in the cytosol. ATP:D-ribulose-5-phosphate 1-phosphotransferase (EC 2.7.1.19), encoded by WP_001274680.1 or ESSG_RS22295.
- L-Ribulose 5-phosphate <=> D-xylulose 5-phosphate(2-) in the cytosol. L-ribulose-phosphate 4-epimerase (EC 5.1.3.4), encoded by ESSG_RS21940 or WP_000888666.1.
- ATP + L-xylulose <=> ADP + proton + L-Xylulose 1-phosphate in the cytosol. Rhamnulokinase (EC 2.7.1.5), encoded by ESSG_RS09865 or WP_000144073.1.
- UDPglucose <=> Water + UDP-4-dehydro-6-deoxy-D-glucose in the cytosol. UDP-glucose 4,6-hydro-lyase (UDP-4-dehydro-6-deoxy-D-glucose-forming), encoded by ESSG_RS22720 or WP_000438562.1.
- Water + 2 Nicotinamide adenine dinucleotide + UDPglucose <=> 3 proton + 2 Nicotinamide adenine dinucleotide - reduced + UDP-D-glucuronate in the cytosol. UDPglucoseNAD+ oxidoreductase (EC 1.1.1.22), encoded by WP_000704848.1 or ESSG_RS15175.
- aldehydo-D-xylose <=> D-xylulose in the cytosol. xylose isomerase (EC 5.3.1.5), encoded by (WP_001149591.1 or ESSG_RS11565) or (ESSG_RS09095 or WP_000789986.1).
- 3-dehydro-L-gulonate + Nicotinamide adenine dinucleotide phosphate <=> (4R,5S)-4,5,6-trihydroxy-2,3-dioxohexanoate + proton + Nicotinamide adenine dinucleotide phosphate - reduced in the cytosol. 3-Dehydro-L-gulonate:NAD+ 2-oxidoreductase (EC 1.1.1.130), encoded by ESSG_RS11515 or ESSG_RS11515.
- (4R,5S)-4,5,6-trihydroxy-2,3-dioxohexanoate + proton + Nicotinamide adenine dinucleotide - reduced => 3-dehydro-L-gulonate + Nicotinamide adenine dinucleotide in the cytosol. 2,3 dioxo-L-gulonate reductase (EC 1.1.1.-), encoded by ESSG_RS11515 or ESSG_RS11515.

Genes: WP_001198722.1, ESSG_RS11515, ESSG_RS13420, ESSG_RS14670, ESSG_RS08005, ESSG_RS13930, ESSG_RS21935, WP_000151748.1, WP_001170664.1, ESSG_RS15265, ESSG_RS02590, ESSG_RS11775, ESSG_RS08000, WP_000603502.1, ESSG_RS01025, WP_000853959.1, WP_000998695.1, WP_001295424.1, ESSG_RS13925, WP_000187442.1, ESSG_RS23315, ESSG_RS07795, WP_000013588.1, WP_000527809.1, ESSG_RS02405, WP_000208176.1, ESSG_RS22725, WP_000438562.1, ESSG_RS22720, WP_001274680.1, ESSG_RS22295, 656413.3.103_37.peg, 656413.3.2413_38.peg, ESSG_RS21940, WP_000888666.1, ESSG_RS09865, WP_000144073.1, WP_000854633.1, ESSG_RS02295, WP_000704848.1, ESSG_RS15175, WP_001149591.1, ESSG_RS11565, ESSG_RS09095, WP_000789986.1